Organism: Mus musculus
Category: Metabolic

## Summary
A triglyceride (TG, triacylglycerol, TAG, or triacylglyceride) is an ester derived from glycerol and three fatty acids. Triglycerides are the main constituents of body fat in humans and other animals, as well as vegetable fat. They are also present in the blood to enable the bidirectional transference of adipose fat and blood glucose from the liver, and are a major component of human skin oils (Wikipedia). De novo biosynthesis of triglycerides is also known as the phosphatidic acid pathway, and it is mainly associated with the liver and adipose tissue. All membrane-localized enzymes are coloured dark green in the image. First, dihydroxyacetone phosphate (or glycerone phosphate) from glycolysis is used by the cytosolic enzyme glycerol-3-phosphate dehydrogenase [NAD(+)] to synthesize sn-glycerol 3-phosphate. Second, the mitochondrial outer membrane enzyme glycerol-3-phosphate acyltransferase esterifies an acyl-group to the sn-1 position of sn-glycerol 3-phosphate to form 1-acyl-sn-glycerol 3-phosphate (lysophosphatidic acid or LPA). The next three steps are localized to the endoplasmic reticulum membrane. The enzyme 1-acyl-sn-glycerol-3-phosphate acyltransferase converts LPA into phosphatidic acid (1,2-diacyl-sn-glycerol 3-phosphate) by esterifying an acyl-group to the sn-2 position of the glycerol backbone. Next, magnesium-dependent phosphatidate phosphatase catalyzes the conversion of phosphatidic acid into diacylglycerol. Last, the enzyme diacylglycerol O-acyltransferase synthesizes triacylglycerol from diacylglycerol and a fatty acyl-CoA.

## Steps
1. NADH + Dihydroxyacetone phosphate + Hydrogen Ion => NAD + Glycerol 3-phosphate; enzyme: Glycerol-3-phosphate dehydrogenase [NAD(+)], cytoplasmic (Gpd1)
2. alpha-Linolenoyl-CoA + Glycerol 3-phosphate => Coenzyme A + LPA(18:3(9Z,12Z,15Z)/0:0); enzyme: Glycerol-3-phosphate acyltransferase 1, mitochondrial (Gpam)
3. Transport: LPA(18:3(9Z,12Z,15Z)/0:0) [Mitochondrial Outer Membrane] => LPA(18:3(9Z,12Z,15Z)/0:0) [Endoplasmic Reticulum Membrane]
4. LPA(18:3(9Z,12Z,15Z)/0:0) + Eicosadienoyl-CoA => Coenzyme A + PA(18:3(9Z,12Z,15Z)/20:2(11Z,14Z)); enzyme: 1-acyl-sn-glycerol-3-phosphate acyltransferase beta (Agpat2)
5. Water + PA(18:3(9Z,12Z,15Z)/20:2(11Z,14Z)) => DG(18:3(9Z,12Z,15Z)/20:2(11Z,14Z)/0:0) + Phosphate; enzyme: Phosphatidate phosphatase LPIN1 (Lpin1)
6. DG(18:3(9Z,12Z,15Z)/20:2(11Z,14Z)/0:0) + Docosanoyl-CoA => Coenzyme A + TG(18:3(9Z,12Z,15Z)/20:2(11Z,14Z)/22:0); enzyme: Diacylglycerol O-acyltransferase 1 (Dgat1)

## Linked pathways
Glycolysis via Dihydroxyacetone phosphate

## Proteins
Diacylglycerol O-acyltransferase 1 (Dgat1, Q9Z2A7); Glycerol-3-phosphate acyltransferase 1, mitochondrial (Gpam, Q61586); Phosphatidate phosphatase LPIN1 (Lpin1, Q91ZP3); 1-acyl-sn-glycerol-3-phosphate acyltransferase beta (Agpat2, Q8K3K7); Glycerol-3-phosphate dehydrogenase [NAD(+)], cytoplasmic (Gpd1, P13707)

## Metabolites
Coenzyme A; DG(18:3(9Z,12Z,15Z)/20:2(11Z,14Z)/0:0); Dihydroxyacetone phosphate; Docosanoyl-CoA; Eicosadienoyl-CoA; Glycerol 3-phosphate; Hydrogen Ion; LPA(18:3(9Z,12Z,15Z)/0:0); NAD; NADH; PA(18:3(9Z,12Z,15Z)/20:2(11Z,14Z)); Phosphate; TG(18:3(9Z,12Z,15Z)/20:2(11Z,14Z)/22:0); Water; alpha-Linolenoyl-CoA

Pathway: De Novo Triacylglycerol Biosynthesis TG(18:3(9Z,12Z,15Z)/20:2(11Z,14Z)/22:0) (SMP0067149, PW068159)